Pathway: Bacterial secretion system - Wolbachia endosymbiont of Dipetalonema caudispina
KEGG pathway weu03070
Organism: Wolbachia endosymbiont of Dipetalonema caudispina (Prokaryotes > Bacteria > Alphaproteobacteria > Wolbachia)
Derived from the reference map by orthology, which does not show that the pathway is active here.
Class: Environmental Information Processing > Membrane transport

[Genes]
GOY14_02540: hypothetical protein [K12340]
secD (GOY14_01505): protein translocase subunit SecD [K03072]
secF (GOY14_01335): protein translocase subunit SecF [K03074]
secE (GOY14_00855): preprotein translocase subunit SecE [K03073]
secG (GOY14_01680): preprotein translocase subunit SecG [K03075]
secY (GOY14_02340): preprotein translocase subunit SecY [K03076]
yajC (GOY14_03155): preprotein translocase subunit YajC [K03210]
yidC (GOY14_01330): membrane protein insertase YidC [K03217]
secA (GOY14_00560): preprotein translocase subunit SecA [K03070; EC 7.4.2.8]
ftsY (GOY14_00475): signal recognition particle-docking protein FtsY [K03110]
secB (GOY14_01835): protein-export chaperone SecB [K03071]
GOY14_00305: signal recognition particle protein [K03106; EC 3.6.5.4]
tatA (GOY14_02740): twin-arginine translocase TatA/TatE family subunit [K03116]
tatC (GOY14_01980): twin-arginine translocase subunit TatC [K03118]
GOY14_02910: type IV secretion system protein VirB3 [K03198]
GOY14_00700: P-type conjugative transfer protein VirB9 [K03204]
virB9 (GOY14_01285): P-type conjugative transfer protein VirB9 [K03204]
GOY14_02920: conjugal transfer protein TraH [K03201]
GOY14_02925: conjugal transfer protein TrbL [K03201]
GOY14_02930: conjugal transfer protein TrbL [K03201]
GOY14_02935: conjugal transfer protein [K03201]
GOY14_01280: type IV secretion system protein [K03203]
GOY14_01290: type VI secretion protein [K03195]
GOY14_00520: type VI secretion protein [K03199; EC 7.4.2.8]
GOY14_02915: VirB4 family type IV secretion/conjugal transfer ATPase [K03199; EC 7.4.2.8]
virB11 (GOY14_01295): P-type DNA transfer ATPase VirB11 [K03196; EC 7.4.2.8]
GOY14_01300: TraM recognition domain-containing protein [K03205; EC 7.4.2.8]
